C5-Branched dibasic acid metabolism in Salmonella paratyphi C (strain RKS4594)
Subsystem of Path2Models BMID000000141924, a genome-scale metabolic model of Salmonella paratyphi C (strain RKS4594). It holds 5 reactions and 19 genes.
The model assigns no subsystems; reactions are grouped by the KEGG pathway of their KEGG reaction, so a group may be only a fragment of its pathway. Arrows are two-way because the pipeline did not curate directions.

1. R03898, EC 4.2.1.35
   H2O + citraconate(2-) ⇌ D-erythro-3-methylmalate(2-)  (intracellular)
   Genes: SPC_0119 or SPC_0120 or SPC_0340 or SPC_0341

2. (2R,3S)-3-methylmalate:NAD+ oxidoreductase, EC 1.1.1.85, 1.1.1.n5
   NADH(2-) + CO(2) + 2-oxobutanoate ⇌ D-erythro-3-methylmalate(2-) + NAD(+)  (intracellular)
   Genes: SPC_0121

3. (R)-2-Methylmalate hydro-lyase, EC 4.2.1.35
   H2O + citraconate(2-) ⇌ D-citramalate(2-)  (intracellular)
   Genes: SPC_0119 or SPC_0120 or SPC_0340 or SPC_0341

4. pyruvate:pyruvate acetaldehydetransferase (decarboxylating), EC 2.2.1.6, 4.1.3.18
   H(+) + 2 pyruvate ⇌ CO(2) + 2-acetyllactate  (intracellular)
   Genes: SPC_0125 or SPC_0126 or SPC_3876 or SPC_3877 or SPC_4014 or SPC_4015 or MetaCyc_GH9O_146_MONOMER or MetaCyc_GH9O_147_MONOMER or MetaCyc_GH9O_4707_MONOMER or MetaCyc_GH9O_4708_MONOMER or MetaCyc_GH9O_4836_MONOMER or MetaCyc_GH9O_4837_MONOMER

5. Itaconate:CoA ligase (ADP-forming), EC 6.2.1.5
   CoA + itaconate(2-) + ATP ⇌ itaconyl-CoA(5-) + ADP + phosphate  (intracellular)
   Genes: SPC_0735 or SPC_0736

Genes: SPC_0119, SPC_0120, SPC_0340, SPC_0341, SPC_0121, SPC_0125, SPC_0126, SPC_3876, SPC_3877, SPC_4014, SPC_4015, MetaCyc_GH9O_146_MONOMER, MetaCyc_GH9O_147_MONOMER, MetaCyc_GH9O_4707_MONOMER, MetaCyc_GH9O_4708_MONOMER, MetaCyc_GH9O_4836_MONOMER, MetaCyc_GH9O_4837_MONOMER, SPC_0735, SPC_0736